AGORA2 Mycobacterium abscessus 3A 0930 S: Glycerophospholipid metabolism (part 2 of 2)
Organism: Mycobacterium abscessus 3A 0930 S
144 reactions and 26 genes.
Reactions are grouped by the subsystem they have in other AGORA2 strains.

- CTP + H+ + 1,2-diisohexadecanoyl-sn-glycerol 3-phosphate (14-methyl-pentadecanoyl, iso-C16) => CDP-1,2-diisohexadecanoylglycerol (14-methyl-pentadecanoyl, iso-C16) + Diphosphate in the cytoplasm. isohexadecanoyl-phosphatidate cytidylyltransferase (EC 2.7.7.41), encoded by HJ92_RS09790. MetaNetX MNXR80506.
- CDP-1,2-diisohexadecanoylglycerol (14-methyl-pentadecanoyl, iso-C16) + L-serine => CMP + H+ + Phosphatidylserine (14-methyl-pentadecanoyl, iso-C16) in the cytoplasm. isohexadecanoyl-CDPdiacylglycerol-serine O-phosphatidyltransferase (EC 2.7.8.8), encoded by HJ92_RS13785. MetaNetX MNXR28688.
- H+ + Phosphatidylserine (14-methyl-pentadecanoyl, iso-C16) => CO2 + Phosphatidylethanolamine (14-methyl-pentadecanoyl, iso-C16) in the cytoplasm. isohexadecanoyl-phosphatidylserine decarboxylase (EC 4.1.1.65), encoded by HJ92_RS13780. MetaNetX MNXR28694.
- 1-anteisopentadecanoyl-sn-glycerol 3-phosphate (12-methyl-tetradecanoyl, anteiso-C15) + fa4coa,Anteiso-C15:0 CoA Anteisopentadecanoyl-CoA => CoA + H+ + 1,2-dianteisopentadecanoyl-sn-glycerol 3-phosphate (12-methyl-tetradecanoyl, anteiso-C15) in the cytoplasm. anteisopentadecanoyl-1-acylglycerol-3-phosphate O-acyltransferase (EC 2.3.1.51), encoded by HJ92_RS08945 or HJ92_RS25000 or HJ92_RS25005 or HJ92_RS15450 or HJ92_RS17690. MetaNetX MNXR28675.
- CTP + H+ + 1,2-dianteisopentadecanoyl-sn-glycerol 3-phosphate (12-methyl-tetradecanoyl, anteiso-C15) => CDP-1,2-dianteisopentadecanoylglycerol (12-methyl-tetradecanoyl, anteiso-C15) + Diphosphate in the cytoplasm. anteisopentadecanoyl-phosphatidate cytidylyltransferase (EC 2.7.7.41), encoded by HJ92_RS09790. MetaNetX MNXR80505.
- CDP-1,2-dianteisopentadecanoylglycerol (12-methyl-tetradecanoyl, anteiso-C15) + L-serine => CMP + H+ + Phosphatidylserine (12-methyl-tetradecanoyl, anteiso-C15) in the cytoplasm. anteisopentadecanoyl-CDPdiacylglycerol-serine O-phosphatidyltransferase (EC 2.7.8.8), encoded by HJ92_RS13785. MetaNetX MNXR28687.
- H+ + Phosphatidylserine (12-methyl-tetradecanoyl, anteiso-C15) => CO2 + Phosphatidylethanolamine (12-methyl-tetradecanoyl, anteiso-C15) in the cytoplasm. anteisopentadecanoyl-phosphatidylserine decarboxylase (EC 4.1.1.65), encoded by HJ92_RS13780. MetaNetX MNXR28693.
- CTP + H+ + 1,2-didodecanoyl-sn-glycerol 3-phosphate => CDP-1,2-didodecanoylglycerol + Diphosphate in the cytoplasm. CDP-diacylglycerol synthetase (n-C12:0) (EC 2.7.7.41), encoded by HJ92_RS09790. MetaNetX MNXR68647.
- CDP-1,2-didodecanoylglycerol + L-serine => CMP + H+ + phosphatidylserine (didodecanoyl, n-C12:0) in the cytoplasm. Phosphatidylserine syntase (n-C12:0) (EC 2.7.8.8), encoded by HJ92_RS13785. MetaNetX MNXR69812.
- H+ + phosphatidylserine (didodecanoyl, n-C12:0) => CO2 + phosphatidylethanolamine (didodecanoyl, n-C12:0) in the cytoplasm. Phosphatidylserine decarboxylase (n-C12:0) (EC 4.1.1.65), encoded by HJ92_RS13780. MetaNetX MNXR84034.
- 1-tetradecanoyl-sn-glycerol 3-phosphate + Myristoyl-ACP (n-C14:0ACP) => acyl carrier protein + 1,2-ditetradecanoyl-sn-glycerol 3-phosphate in the cytoplasm. 1-tetradecanoyl-sn-glycerol 3-phosphate O-acyltransferase (n-C14:0) (EC 2.3.1.51), encoded by HJ92_RS08945 or HJ92_RS15450 or HJ92_RS25005 or HJ92_RS25000 or HJ92_RS17690. MetaNetX MNXR81582.
- 1-tetradec-7-enoyl-sn-glycerol 3-phosphate + cis-tetradec-7-enoyl-[acyl-carrier protein] (n-C14:1) => acyl carrier protein + 1,2-ditetradec-7-enoyl-sn-glycerol 3-phosphate in the cytoplasm. 1-tetradec-7-enoyl-sn-glycerol 3-phosphate O-acyltransferase (n-C14:1) (EC 2.3.1.51), encoded by HJ92_RS17690 or HJ92_RS08945 or HJ92_RS25000 or HJ92_RS25005 or HJ92_RS15450. MetaNetX MNXR68313.
- CTP + H+ + 1,2-ditetradec-7-enoyl-sn-glycerol 3-phosphate => CDP-1,2-ditetradec-7-enoylglycerol + Diphosphate in the cytoplasm. CDP-diacylglycerol synthetase (n-C14:1) (EC 2.7.7.41), encoded by HJ92_RS09790. MetaNetX MNXR68649.
- CDP-1,2-ditetradec-7-enoylglycerol + L-serine => CMP + H+ + phosphatidylserine (ditetradec-7-enoyl, n-C14:1) in the cytoplasm. Phosphatidylserine syntase (n-C14:1) (EC 2.7.8.8), encoded by HJ92_RS13785. MetaNetX MNXR69814.
- H+ + phosphatidylserine (ditetradec-7-enoyl, n-C14:1) => CO2 + phosphatidylethanolamine (ditetradec-7-enoyl, n-C14:1) in the cytoplasm. Phosphatidylserine decarboxylase (n-C14:1) (EC 4.1.1.65), encoded by HJ92_RS13780. MetaNetX MNXR94266.
- 1-hexadecanoyl-sn-glycerol 3-phosphate + Palmitoyl-ACP (n-C16:0ACP) => acyl carrier protein + 1,2-dihexadecanoyl-sn-glycerol 3-phosphate in the cytoplasm. 1-hexadecanoyl-sn-glycerol 3-phosphate O-acyltransferase (n-C16:0) (EC 2.3.1.51), encoded by HJ92_RS25005 or HJ92_RS25000 or HJ92_RS15450 or HJ92_RS08945 or HJ92_RS17690. MetaNetX MNXR81583.
- 1-hexadec-9-enoyl-sn-glycerol 3-phosphate + cis-hexadec-9-enoyl-[acyl-carrier protein] (n-C16:1) => acyl carrier protein + 1,2-dihexadec-9-enoyl-sn-glycerol 3-phosphate in the cytoplasm. 1-hexadec-7-enoyl-sn-glycerol 3-phosphate O-acyltransferase (n-C16:1) (EC 2.3.1.51), encoded by HJ92_RS15450 or HJ92_RS25005 or HJ92_RS25000 or HJ92_RS08945 or HJ92_RS17690. MetaNetX MNXR81585.
- CTP + H+ + 1,2-dihexadec-9-enoyl-sn-glycerol 3-phosphate => CDP-1,2-dihexadec-9-enoylglycerol + Diphosphate in the cytoplasm. CDP-diacylglycerol synthetase (n-C16:1) (EC 2.7.7.41), encoded by HJ92_RS09790. MetaNetX MNXR68652.
- CDP-1,2-dihexadec-9-enoylglycerol + L-serine => CMP + H+ + phosphatidylserine (dihexadec-9-enoyl, n-C16:1) in the cytoplasm. Phosphatidylserine syntase (n-C16:1) (EC 2.7.8.8), encoded by HJ92_RS13785. MetaNetX MNXR69816.
- H+ + phosphatidylserine (dihexadec-9-enoyl, n-C16:1) => CO2 + phosphatidylethanolamine (dihexadec-9enoyl, n-C16:1) in the cytoplasm. Phosphatidylserine decarboxylase (n-C16:1) (EC 4.1.1.65), encoded by HJ92_RS13780. MetaNetX MNXR84036.
- 1-octadecanoyl-sn-glycerol 3-phosphate + Octadecanoyl-ACP (n-C18:0ACP) => acyl carrier protein + 1,2-dioctadecanoyl-sn-glycerol 3-phosphate in the cytoplasm. 1-octadecanoyl-sn-glycerol 3-phosphate O-acyltransferase (n-C18:0) (EC 2.3.1.51), encoded by HJ92_RS08945 or HJ92_RS15450 or HJ92_RS25005 or HJ92_RS25000 or HJ92_RS17690. MetaNetX MNXR81586.
- 1-octadec-11-enoyl-sn-glycerol 3-phosphate + cis-octadec-11-enoyl-[acyl-carrier protein] (n-C18:1) => acyl carrier protein + 1,2-dioctadec-11-enoyl-sn-glycerol 3-phosphate in the cytoplasm. 1-octadec-7-enoyl-sn-glycerol 3-phosphate O-acyltransferase (n-C18:1) (EC 2.3.1.51), encoded by HJ92_RS17690 or HJ92_RS25000 or HJ92_RS25005 or HJ92_RS15450 or HJ92_RS08945. MetaNetX MNXR81588.
- CTP + H+ + 1,2-dioctadec-11-enoyl-sn-glycerol 3-phosphate => CDP-1,2-dioctadec-11-enoylglycerol + Diphosphate in the cytoplasm. CDP-diacylglycerol synthetase (n-C18:1) (EC 2.7.7.41), encoded by HJ92_RS09790. MetaNetX MNXR68654.
- CDP-1,2-dioctadec-11-enoylglycerol + L-serine => CMP + H+ + phosphatidylserine (dioctadec-11-enoyl, n-C18:1) in the cytoplasm. Phosphatidylserine syntase (n-C18:1) (EC 2.7.8.8), encoded by HJ92_RS13785. MetaNetX MNXR69818.
- H+ + phosphatidylserine (dioctadec-11-enoyl, n-C18:1) => CO2 + phosphatidylethanolamine (dioctadec-11-enoyl, n-C18:1) in the cytoplasm. Phosphatidylserine decarboxylase (n-C18:1) (EC 4.1.1.65), encoded by HJ92_RS13780. MetaNetX MNXR69807.
- ATP + CoA + Pimelate => AMP + Pimeloyl-CoA + Diphosphate in the cytoplasm. 6-carboxyhexanoate-CoA ligase (EC 6.2.1.14), no gene assigned. MetaNetX MNXR1141.
- 1,2-Diacyl-sn-glycerol (dioctadecanoyl, n-C18:0) + ATP => ADP + H+ + 1,2-dioctadecanoyl-sn-glycerol 3-phosphate in the cytoplasm. diacylglycerol kinase (n-C18:0) (EC 2.7.1.107), no gene assigned. MetaNetX MNXR94183.
- sn-Glycero-3-phosphocholine + H2O => Choline + Glycerol 3-phosphate + H+ in the cytoplasm. Glycerophosphodiester Phosphodiesterase (Glycerophosphocholine) (EC 3.1.4.2, 3.1.4.46), encoded by HJ92_RS14100 or HJ92_RS25220. Rhea 16064; KEGG R01030; MetaNetX MNXR100410.
- 1-acyl-sn-glycerol 3-phosphate(2-) + H2O => laurate + Glycerol 3-phosphate + H+ in the cytoplasm. Lysophospholipase L1 (2-acylglycerophosphotidate, n-C12:0) (EC 3.1.1.5), encoded by HJ92_RS03375 or HJ92_RS09915 or HJ92_RS02815. MetaNetX MNXR3269.
- 1-tetradecanoyl-sn-glycerol 3-phosphate + H2O => Glycerol 3-phosphate + H+ + tetradecanoate (n-C14:0) in the cytoplasm. Lysophospholipase L1 (2-acylglycerophosphotidate, n-C14:0) (EC 3.1.1.5), encoded by HJ92_RS02815 or HJ92_RS09915 or HJ92_RS03375. MetaNetX MNXR3270.
- 1-tetradec-7-enoyl-sn-glycerol 3-phosphate + H2O => Glycerol 3-phosphate + H+ + tetradecenoate (n-C14:1) in the cytoplasm. Lysophospholipase L1 (2-acylglycerophosphotidate, n-C14:1) (EC 3.1.1.5), encoded by HJ92_RS02815 or HJ92_RS09915 or HJ92_RS03375. MetaNetX MNXR69333.
- 1-hexadecanoyl-sn-glycerol 3-phosphate + H2O => Glycerol 3-phosphate + H+ + Hexadecanoate (n-C16:0) in the cytoplasm. Lysophospholipase L1 (2-acylglycerophosphotidate, n-C16:0) (EC 3.1.1.5), encoded by HJ92_RS09915 or HJ92_RS02815 or HJ92_RS03375. MetaNetX MNXR69334.
- 1-hexadec-9-enoyl-sn-glycerol 3-phosphate + H2O => Glycerol 3-phosphate + H+ + Hexadecenoate (n-C16:1) in the cytoplasm. Lysophospholipase L1 (2-acylglycerophosphotidate, n-C16:1) (EC 3.1.1.5), encoded by HJ92_RS03375 or HJ92_RS09915 or HJ92_RS02815. MetaNetX MNXR80380.
- 1-octadecanoyl-sn-glycerol 3-phosphate + H2O => Glycerol 3-phosphate + H+ + octadecanoate (n-C18:0) in the cytoplasm. Lysophospholipase L1 (2-acylglycerophosphotidate, n-C18:0) (EC 3.1.1.5), encoded by HJ92_RS03375 or HJ92_RS02815 or HJ92_RS09915. MetaNetX MNXR69336.
- 1-octadec-11-enoyl-sn-glycerol 3-phosphate + H2O => Glycerol 3-phosphate + H+ + octadecenoate (n-C18:1) in the cytoplasm. Lysophospholipase L1 (2-acylglycerophosphotidate, n-C18:1) (EC 3.1.1.5), encoded by HJ92_RS03375 or HJ92_RS02815 or HJ92_RS09915. MetaNetX MNXR69337.
- 1-Acyl-sn-glycero-3-phosphoethanolamine (n-C12:0) + H2O => laurate + sn-Glycero-3-phosphoethanolamine + H+ in the cytoplasm. Lysophospholipase L1 (2-acylglycerophosphoethanolamine, n-C12:0) (EC 3.1.1.5), encoded by HJ92_RS09915 or HJ92_RS02815 or HJ92_RS03375. MetaNetX MNXR94194.
- sn-Glycero-3-phosphoethanolamine + H2O => Ethanolamine + Glycerol 3-phosphate + H+ in the cytoplasm. Glycerophosphodiester phosphodiesterase (Glycerophosphoethanolamine) (EC 3.1.4.46), encoded by HJ92_RS14100 or HJ92_RS25220. MetaNetX MNXR2803.
- 1-Acyl-sn-glycero-3-phosphoethanolamine (n-C14:0) + H2O => sn-Glycero-3-phosphoethanolamine + H+ + tetradecanoate (n-C14:0) in the cytoplasm. Lysophospholipase L1 (2-acylglycerophosphoethanolamine, n-C14:0) (EC 3.1.1.5), encoded by HJ92_RS03375 or HJ92_RS09915 or HJ92_RS02815. MetaNetX MNXR3277.
- 1-Acyl-sn-glycero-3-phosphoethanolamine (n-C14:1) + H2O => sn-Glycero-3-phosphoethanolamine + H+ + tetradecenoate (n-C14:1) in the cytoplasm. Lysophospholipase L1 (2-acylglycerophosphoethanolamine, n-C14:1) (EC 3.1.1.5), encoded by HJ92_RS03375 or HJ92_RS09915 or HJ92_RS02815. MetaNetX MNXR94195.
- 1-Acyl-sn-glycero-3-phosphoethanolamine (n-C16:0) + H2O => sn-Glycero-3-phosphoethanolamine + H+ + Hexadecanoate (n-C16:0) in the cytoplasm. Lysophospholipase L1 (2-acylglycerophosphoethanolamine, n-C16:0) (EC 3.1.1.5), encoded by HJ92_RS02815 or HJ92_RS09915 or HJ92_RS03375. MetaNetX MNXR3279.
- 1-Acyl-sn-glycero-3-phosphoethanolamine (n-C16:1) + H2O => sn-Glycero-3-phosphoethanolamine + H+ + Hexadecenoate (n-C16:1) in the cytoplasm. Lysophospholipase L1 (2-acylglycerophosphoethanolamine, n-C16:1) (EC 3.1.1.5), encoded by HJ92_RS09915 or HJ92_RS02815 or HJ92_RS03375. MetaNetX MNXR94196.
- 1-Acyl-sn-glycero-3-phosphoethanolamine (n-C18:0) + H2O => sn-Glycero-3-phosphoethanolamine + H+ + octadecanoate (n-C18:0) in the cytoplasm. Lysophospholipase L1 (2-acylglycerophosphoethanolamine, n-C18:0) (EC 3.1.1.5), encoded by HJ92_RS09915 or HJ92_RS02815 or HJ92_RS03375. MetaNetX MNXR80382.
- 1-Acyl-sn-glycero-3-phosphoethanolamine (n-C18:1) + H2O => sn-Glycero-3-phosphoethanolamine + H+ + octadecenoate (n-C18:1) in the cytoplasm. Lysophospholipase L1 (2-acylglycerophosphoethanolamine, n-C18:1) (EC 3.1.1.5), encoded by HJ92_RS03375 or HJ92_RS09915 or HJ92_RS02815. MetaNetX MNXR80383.
- 1-Acyl-sn-glycero-3-phosphoglycerol (n-C12:0) + H2O => laurate + Glycerophosphoglycerol + H+ in the cytoplasm. Lysophospholipase L1 (2-acylglycerophosphoglycerol, n-C12:0) (EC 3.1.1.5), encoded by HJ92_RS03375 or HJ92_RS02815 or HJ92_RS09915. MetaNetX MNXR94197.
- Glycerophosphoglycerol + H2O => Glycerol 3-phosphate + Glycerol + H+ in the cytoplasm. Glycerophosphodiester phosphodiesterase (Glycerophosphoglycerol) (EC 3.1.4.46), encoded by HJ92_RS25220 or HJ92_RS14100. MetaNetX MNXR69183.
- 1-Acyl-sn-glycero-3-phosphoglycerol (n-C14:0) + H2O => Glycerophosphoglycerol + H+ + tetradecanoate (n-C14:0) in the cytoplasm. Lysophospholipase L1 (2-acylglycerophosphoglycerol, n-C14:0) (EC 3.1.1.5), encoded by HJ92_RS02815 or HJ92_RS09915 or HJ92_RS03375. MetaNetX MNXR94198.
- 1-Acyl-sn-glycero-3-phosphoglycerol (n-C14:1) + H2O => Glycerophosphoglycerol + H+ + tetradecenoate (n-C14:1) in the cytoplasm. Lysophospholipase L1 (2-acylglycerophosphoglycerol, n-C14:1) (EC 3.1.1.5), encoded by HJ92_RS03375 or HJ92_RS09915 or HJ92_RS02815. MetaNetX MNXR94199.
- 1-Acyl-sn-glycero-3-phosphoglycerol (n-C16:0) + H2O => Glycerophosphoglycerol + H+ + Hexadecanoate (n-C16:0) in the cytoplasm. Lysophospholipase L1 (2-acylglycerophosphoglycerol, n-C16:0) (EC 3.1.1.5), encoded by HJ92_RS03375 or HJ92_RS09915 or HJ92_RS02815. MetaNetX MNXR94200.
- 1-Acyl-sn-glycero-3-phosphoglycerol (n-C16:1) + H2O => Glycerophosphoglycerol + H+ + Hexadecenoate (n-C16:1) in the cytoplasm. Lysophospholipase L1 (2-acylglycerophosphoglycerol, n-C16:1) (EC 3.1.1.5), encoded by HJ92_RS03375 or HJ92_RS02815 or HJ92_RS09915. MetaNetX MNXR94201.
- 1-Acyl-sn-glycero-3-phosphoglycerol (n-C18:0) + H2O => Glycerophosphoglycerol + H+ + octadecanoate (n-C18:0) in the cytoplasm. Lysophospholipase L1 (2-acylglycerophosphoglycerol, n-C18:0) (EC 3.1.1.5), encoded by HJ92_RS02815 or HJ92_RS09915 or HJ92_RS03375. MetaNetX MNXR94202.
- 1-Acyl-sn-glycero-3-phosphoglycerol (n-C18:1) + H2O => Glycerophosphoglycerol + H+ + octadecenoate (n-C18:1) in the cytoplasm. Lysophospholipase L1 (2-acylglycerophosphoglycerol, n-C18:1) (EC 3.1.1.5), encoded by HJ92_RS09915 or HJ92_RS02815 or HJ92_RS03375. MetaNetX MNXR69346.
- 2-dodecanoyl-sn-glycerol 3-phosphate + H2O => laurate + Glycerol 3-phosphate + 2 H+ in the cytoplasm. Lysophospholipase L2 (2-acylglycerophosphotidate, n-C12:0) (EC 3.1.1.5), encoded by HJ92_RS02815 or HJ92_RS09915 or HJ92_RS03375. MetaNetX MNXR69347.
- 2-tetradecanoyl-sn-glycerol 3-phosphate + H2O => Glycerol 3-phosphate + 2 H+ + tetradecanoate (n-C14:0) in the cytoplasm. Lysophospholipase L2 (2-acylglycerophosphotidate, n-C14:0) (EC 3.1.1.5), encoded by HJ92_RS09915 or HJ92_RS02815 or HJ92_RS03375. MetaNetX MNXR69348.
- 2-tetradec-7-enoyl-sn-glycerol 3-phosphate + H2O => Glycerol 3-phosphate + 2 H+ + tetradecenoate (n-C14:1) in the cytoplasm. Lysophospholipase L2 (2-acylglycerophosphotidate, n-C14:1) (EC 3.1.1.5), encoded by HJ92_RS03375 or HJ92_RS09915 or HJ92_RS02815. MetaNetX MNXR69349.
- 2-hexadecanoyl-sn-glycerol 3-phosphate + H2O => Glycerol 3-phosphate + 2 H+ + Hexadecanoate (n-C16:0) in the cytoplasm. Lysophospholipase L2 (2-acylglycerophosphotidate, n-C16:0) (EC 3.1.1.5), encoded by HJ92_RS03375 or HJ92_RS09915 or HJ92_RS02815. MetaNetX MNXR83224.
- 2-hexadec-9-enoyl-sn-glycerol 3-phosphate + H2O => Glycerol 3-phosphate + 2 H+ + Hexadecenoate (n-C16:1) in the cytoplasm. Lysophospholipase L2 (2-acylglycerophosphotidate, n-C16:1) (EC 3.1.1.5), encoded by HJ92_RS03375 or HJ92_RS09915 or HJ92_RS02815. MetaNetX MNXR80385.
- 2-octadecanoyl-sn-glycerol 3-phosphate + H2O => Glycerol 3-phosphate + 2 H+ + octadecanoate (n-C18:0) in the cytoplasm. Lysophospholipase L2 (2-acylglycerophosphotidate, n-C18:0) (EC 3.1.1.5), encoded by HJ92_RS09915 or HJ92_RS02815 or HJ92_RS03375. MetaNetX MNXR83225.
- 2-octadec-11-enoyl-sn-glycerol 3-phosphate + H2O => Glycerol 3-phosphate + 2 H+ + octadecenoate (n-C18:1) in the cytoplasm. Lysophospholipase L2 (2-acylglycerophosphotidate, n-C18:1) (EC 3.1.1.5), encoded by HJ92_RS03375 or HJ92_RS02815 or HJ92_RS09915. MetaNetX MNXR69352.
- 2-Acyl-sn-glycero-3-phosphoethanolamine (n-C12:0) + H2O => laurate + sn-Glycero-3-phosphoethanolamine + H+ in the cytoplasm. Lysophospholipase L2 (2-acylglycerophosphoethanolamine, n-C12:0) (EC 3.1.1.5), encoded by HJ92_RS02815 or HJ92_RS09915 or HJ92_RS03375. MetaNetX MNXR94217.
- 2-Acyl-sn-glycero-3-phosphoethanolamine (n-C14:0) + H2O => sn-Glycero-3-phosphoethanolamine + H+ + tetradecanoate (n-C14:0) in the cytoplasm. Lysophospholipase L2 (2-acylglycerophosphoethanolamine, n-C14:0) (EC 3.1.1.5), encoded by HJ92_RS03375 or HJ92_RS02815 or HJ92_RS09915. MetaNetX MNXR3312.
- 2-Acyl-sn-glycero-3-phosphoethanolamine (n-C14:1) + H2O => sn-Glycero-3-phosphoethanolamine + H+ + tetradecenoate (n-C14:1) in the cytoplasm. Lysophospholipase L2 (2-acylglycerophosphoethanolamine, n-C14:1) (EC 3.1.1.5), encoded by HJ92_RS09915 or HJ92_RS02815 or HJ92_RS03375. MetaNetX MNXR94218.
- 2-Acyl-sn-glycero-3-phosphoethanolamine (n-C16:0) + H2O => sn-Glycero-3-phosphoethanolamine + H+ + Hexadecanoate (n-C16:0) in the cytoplasm. Lysophospholipase L2 (2-acylglycerophosphoethanolamine, n-C16:0) (EC 3.1.1.5), encoded by HJ92_RS02815 or HJ92_RS09915 or HJ92_RS03375. MetaNetX MNXR69370.
- 2-Acyl-sn-glycero-3-phosphoethanolamine (n-C16:1) + H2O => sn-Glycero-3-phosphoethanolamine + H+ + Hexadecenoate (n-C16:1) in the cytoplasm. Lysophospholipase L2 (2-acylglycerophosphoethanolamine, n-C16:1) (EC 3.1.1.5), encoded by HJ92_RS02815 or HJ92_RS09915 or HJ92_RS03375. MetaNetX MNXR94219.
- 2-Acyl-sn-glycero-3-phosphoethanolamine (n-C18:0) + H2O => sn-Glycero-3-phosphoethanolamine + H+ + octadecanoate (n-C18:0) in the cytoplasm. Lysophospholipase L2 (2-acylglycerophosphoethanolamine, n-C18:0) (EC 3.1.1.5), encoded by HJ92_RS09915 or HJ92_RS02815 or HJ92_RS03375. MetaNetX MNXR69371.
- 2-Acyl-sn-glycero-3-phosphoethanolamine (n-C18:1) + H2O => sn-Glycero-3-phosphoethanolamine + H+ + octadecenoate (n-C18:1) in the cytoplasm. Lysophospholipase L2 (2-acylglycerophosphoethanolamine, n-C18:1) (EC 3.1.1.5), encoded by HJ92_RS03375 or HJ92_RS02815 or HJ92_RS09915. MetaNetX MNXR94220.
- 2-Acyl-sn-glycero-3-phosphoglycerol (n-C12:0) + H2O => laurate + Glycerophosphoglycerol + H+ in the cytoplasm. Lysophospholipase L2 (2-acylglycerophosphoglycerol, n-C12:0) (EC 3.1.1.5), encoded by HJ92_RS03375 or HJ92_RS09915 or HJ92_RS02815. MetaNetX MNXR94221.
- 2-Acyl-sn-glycero-3-phosphoglycerol (n-C14:0) + H2O => Glycerophosphoglycerol + H+ + tetradecanoate (n-C14:0) in the cytoplasm. Lysophospholipase L2 (2-acylglycerophosphoglycerol, n-C14:0) (EC 3.1.1.5), encoded by HJ92_RS09915 or HJ92_RS02815 or HJ92_RS03375. MetaNetX MNXR94222.
- 2-Acyl-sn-glycero-3-phosphoglycerol (n-C14:1) + H2O => Glycerophosphoglycerol + H+ + tetradecenoate (n-C14:1) in the cytoplasm. Lysophospholipase L2 (2-acylglycerophosphoglycerol, n-C14:1) (EC 3.1.1.5), encoded by HJ92_RS09915 or HJ92_RS02815 or HJ92_RS03375. MetaNetX MNXR94223.
- 2-Acyl-sn-glycero-3-phosphoglycerol (n-C16:0) + H2O => Glycerophosphoglycerol + H+ + Hexadecanoate (n-C16:0) in the cytoplasm. Lysophospholipase L2 (2-acylglycerophosphoglycerol, n-C16:0) (EC 3.1.1.5), encoded by HJ92_RS09915 or HJ92_RS02815 or HJ92_RS03375. MetaNetX MNXR94224.
- 2-Acyl-sn-glycero-3-phosphoglycerol (n-C16:1) + H2O => Glycerophosphoglycerol + H+ + Hexadecenoate (n-C16:1) in the cytoplasm. Lysophospholipase L2 (2-acylglycerophosphoglycerol, n-C16:1) (EC 3.1.1.5), encoded by HJ92_RS03375 or HJ92_RS02815 or HJ92_RS09915. MetaNetX MNXR94225.
- 2-Acyl-sn-glycero-3-phosphoglycerol (n-C18:0) + H2O => Glycerophosphoglycerol + H+ + octadecanoate (n-C18:0) in the cytoplasm. Lysophospholipase L2 (2-acylglycerophosphoglycerol, n-C18:0) (EC 3.1.1.5), encoded by HJ92_RS03375 or HJ92_RS09915 or HJ92_RS02815. MetaNetX MNXR94226.
- 2-Acyl-sn-glycero-3-phosphoglycerol (n-C18:1) + H2O => Glycerophosphoglycerol + H+ + octadecenoate (n-C18:1) in the cytoplasm. Lysophospholipase L2 (2-acylglycerophosphoglycerol, n-C18:1) (EC 3.1.1.5), encoded by HJ92_RS03375 or HJ92_RS02815 or HJ92_RS09915. MetaNetX MNXR94227.